One subsystem of coefficient_update (AzizBenA/iABA974_SoF1_GEM), a genome-scale metabolic model of an organism or community that the file does not name: 30 reactions and 39 genes.
The model file names no subsystems; reactions are grouped by the subsystem or pathway that their identifiers have in BiGG, VMH, KEGG or MetaCyc, so a group may be only a fragment of its pathway.

reaction | equation | compartment | EC | gene rule | PMID
ATP synthase (four protons for one ATP) (periplasm) | ADP [cytosol] + 4 H+ [periplasm] + Phosphate [cytosol] <-> ATP [cytosol] + H2O [cytosol] + 3 H+ [cytosol] | several | 3.6.3.14 | AAFOLC_15465 | -
Calcium transport via ABC system | ATP [cytosol] + Calcium [extracellular space] + H2O [cytosol] -> ADP [cytosol] + Calcium [cytosol] + H+ [cytosol] + Phosphate [cytosol] | several | 3.6.3.8 | AAFOLC_10105 | -
Cytochrome oxidase bd (ubiquinol-8: 2 protons) | 2 H+ [cytosol] + 0.5 O2 [cytosol] + Ubiquinol-8 [cytosol] -> H2O [cytosol] + 2 H+ [extracellular space] + Ubiquinone-8 [cytosol] | several | - | AAFOLC_18260 and AAFOLC_18265 | -
Cytochrome oxidase bd (ubiquinol-8: 2 protons) (periplasm) | 2 H+ [cytosol] + 0.5 O2 [cytosol] + Ubiquinol-8 [cytosol] -> H2O [cytosol] + 2 H+ [periplasm] + Ubiquinone-8 [cytosol] | several | - | AAFOLC_18265 or (AAFOLC_18260 and AAFOLC_18265) | -
Cytochrome c oxidase bb3  05 protons1 electron    periplasm | 2 Ferrocytochrome c C42H53FeN8O6S2 [cytosol] + H+ [cytosol] + 0.5 O2 [cytosol] -> 2 Ferricytochrome c C42H52FeN8O6S2 [cytosol] + H2O [cytosol] + H+ [periplasm] | several | - | AAFOLC_21240 and AAFOLC_21250 and AAFOLC_21255 | -
Glycerol-3-phosphate dehydrogenase (ubiquinone-8) | Glycerol 3-phosphate + Ubiquinone-8 -> Dihydroxyacetone phosphate + Ubiquinol-8 | cytosol | - | AAFOLC_08110 | -
Glucose dehydrogenase (ubiquinone-8 as acceptor) (periplasm) | D-Glucose [periplasm] + H2O [periplasm] + Ubiquinone-8 [cytosol] -> D-Gluconate [periplasm] + H+ [periplasm] + Ubiquinol-8 [cytosol] | several | - | AAFOLC_09955 | -
Hydrogenase (ubiquinone-8: 2 protons) (periplasm) | Hydrogen [cytosol] + 2 H+ [cytosol] + Ubiquinone-8 [cytosol] -> 2 H+ [periplasm] + Ubiquinol-8 [cytosol] | several | - | (AAFOLC_02505 and AAFOLC_02510) or (AAFOLC_02505 and AAFOLC_02515) | -
D-lactate dehydrogenase | D-Lactate + Ubiquinone-8 -> Pyruvate + Ubiquinol-8 | cytosol | - | AAFOLC_20160 or (AAFOLC_04110 and AAFOLC_04115 and AAFOLC_04120) | -
L-Lactate dehydrogenase (ubiquinone) | L-Lactate + Ubiquinone-8 -> Pyruvate + Ubiquinol-8 | cytosol | 1.1.2.3 | AAFOLC_07235 or (AAFOLC_04070 and AAFOLC_04075) | -
NADH dehydrogenase (ubiquinone-8 ) | H+ + NADH + Ubiquinone-8 -> NAD+ + Ubiquinol-8 | cytosol | - | AAFOLC_07640 | -
NADPH Quinone Reductase (Ubiquinone-8) | H+ + NADPH + Ubiquinone-8 -> NADP+ + Ubiquinol-8 | cytosol | - | AAFOLC_11595 or AAFOLC_15225 | -
NAD transhydrogenase | NAD+ + NADPH -> NADH + NADP+ | cytosol | 1.6.1.1, 1.6.1.2, 1.6.1.3 | AAFOLC_00390 and AAFOLC_00400 | -
Polyphosphate kinase | ATP + Phosphate -> ADP + Diphosphate | cytosol | - | AAFOLC_09265 or AAFOLC_17015 | -
Polyphosphate kinase | ATP + Diphosphate -> ADP + Inorganic triphosphate | cytosol | - | AAFOLC_09265 or AAFOLC_17015 | -
Succinate dehyrdogenase | FADH2 + Ubiquinone-8 -> FAD + Ubiquinol-8 | cytosol | - | AAFOLC_04230 and AAFOLC_04235 and AAFOLC_21840 | -
Succinate dehydrogenase (irreversible) | Ubiquinone-8 + Succinate -> Fumarate + Ubiquinol-8 | cytosol | - | AAFOLC_10150 | -
NAD(P) transhydrogenase (periplasm) | 2 H+ [periplasm] + NADH [cytosol] + NADP+ [cytosol] -> 2 H+ [cytosol] + NAD+ [cytosol] + NADPH [cytosol] | several | 1.6.1.1 | AAFOLC_00390 and AAFOLC_00400 | -
Thioredoxin reductase (NADPH) | H+ + NADPH + Oxidized thioredoxin -> NADP+ + Reduced thioredoxin | cytosol | 1.6.4.5, 1.8.1.9 | AAFOLC_05110 or AAFOLC_10055 or AAFOLC_18240 or (AAFOLC_06860 and AAFOLC_10055) or (AAFOLC_10055 and AAFOLC_18240) | -
Cytochrome oxidase bd (menaquinol-8: 2 protons) (periplasm) | 2 H+ [cytosol] + Menaquinol 8 [cytosol] + 0.5 O2 [cytosol] -> H2O [cytosol] + 2 H+ [periplasm] + Menaquinone 8 [cytosol] | several | - | AAFOLC_18265 or (AAFOLC_18250 and AAFOLC_18255) or (AAFOLC_18260 and AAFOLC_18265) | -
Glycerol-3-phosphate dehydrogenase (menaquinone-8) | Glycerol 3-phosphate + Menaquinone 8 -> Dihydroxyacetone phosphate + Menaquinol 8 | cytosol | - | AAFOLC_08110 | -
Nitrate reductase (Menaquinol-8) | 2 H+ [cytosol] + Menaquinol 8 [cytosol] + Nitrate [cytosol] -> H2O [cytosol] + 2 H+ [extracellular space] + Menaquinone 8 [cytosol] + Nitrite [cytosol] | several | - | AAFOLC_11245 | -
Hydrogenase (menaquinone8: 2 protons) (periplasm) | Hydrogen [cytosol] + 2 H+ [cytosol] + Menaquinone 8 [cytosol] -> 2 H+ [periplasm] + Menaquinol 8 [cytosol] | several | - | (AAFOLC_02505 and AAFOLC_02510) or (AAFOLC_02505 and AAFOLC_02515) | -
Quinol monooxygenase (menaquinol 8) | Menaquinol 8 + 2 O2 -> 2 H+ + Menaquinone 8 + 2 Superoxide anion | cytosol | - | - | -
L-Lactate dehydrogenase (menaquinone) | L-Lactate + Menaquinone 8 -> Menaquinol 8 + Pyruvate | cytosol | 1.1.2.3 | AAFOLC_07235 or (AAFOLC_04070 and AAFOLC_04075) | -
NADH dehydrogenase (menaquinone-8 & 0 protons) | H+ + Menaquinone 8 + NADH -> Menaquinol 8 + NAD+ | cytosol | - | AAFOLC_07640 or AAFOLC_14695 | -
Nitrite Reductase (NADH) | 5 H+ + 3 NADH + Nitrite -> 2 H2O + 3 NAD+ + Ammonium | cytosol | 1.7.1.15, 1.7.1.4 | AAFOLC_11235 | -
Hydrogenase (Demethylmenaquinone-8: 2 protons) (periplasm) | 2-Demethylmenaquinone 8 [cytosol] + Hydrogen [cytosol] + 2 H+ [cytosol] -> 2-Demethylmenaquinol 8 [cytosol] + 2 H+ [periplasm] | several | 1.18.99.1 | (AAFOLC_02505 and AAFOLC_02510) or (AAFOLC_02505 and AAFOLC_02515) | -
Tetrathionate Dehydrogenase Demethylmenaquinol 8 periplasm | 2-Demethylmenaquinol 8 [cytosol] + Tetrathionate [periplasm] -> 2-Demethylmenaquinone 8 [cytosol] + 2 H+ [periplasm] + 2 Thiosulfate [periplasm] | several | - | - | -
NADH dehydrogenase (demethylmenaquinone-8 & 0 protons) | 2-Demethylmenaquinone 8 + H+ + NADH -> 2-Demethylmenaquinol 8 + NAD+ | cytosol | - | AAFOLC_07640 or AAFOLC_14695 | -

Subsystem: Oxidative Phosphorylation